Biosynthesis of cofactors - Acinetobacter lactucae (part 1 of 2)
KEGG pathway alc01240
Organism: Acinetobacter lactucae (Prokaryotes > Bacteria > other Gammaproteobacteria > Acinetobacter)
The steps and any description are KEGG's general ones. This genome's genes are matched to them by orthology.
Class: Pathway map

Heme biosynthesis, plants and bacteria, glutamate => heme (module M00121, complete in this genome):
Step 1: L-Glutamate => L-Glutamyl-tRNA(Glu). tRNA(Glu) + L-Glutamate + ATP <=> L-Glutamyl-tRNA(Glu) + Diphosphate + AMP (R05578, EC 6.1.1.17). Catalysed by glutamyl-tRNA synthetase: OTEC02_01450.
Step 2: L-Glutamyl-tRNA(Glu) => (S)-4-Amino-5-oxopentanoate. L-Glutamyl-tRNA(Glu) + NADPH + H+ <=> (S)-4-Amino-5-oxopentanoate + tRNA(Glu) + NADP+ (R04109, EC 1.2.1.70). Catalysed by glutamyl-tRNA reductase: OTEC02_14750.
Step 3: (S)-4-Amino-5-oxopentanoate => 5-Aminolevulinate. 5-Aminolevulinate <=> (S)-4-Amino-5-oxopentanoate (R02272, EC 5.4.3.8). Catalysed by glutamate-1-semialdehyde 2,1-aminomutase: OTEC02_05055.
Step 4: 5-Aminolevulinate => Porphobilinogen. 2 5-Aminolevulinate <=> Porphobilinogen + 2 H2O (R00036, EC 4.2.1.24). Catalysed by porphobilinogen synthase: OTEC02_14415.
Step 5: Porphobilinogen => Hydroxymethylbilane. 4 Porphobilinogen + H2O <=> Hydroxymethylbilane + 4 Ammonia (R00084, EC 2.5.1.61). Catalysed by hydroxymethylbilane synthase: OTEC02_17455.
Step 6: Hydroxymethylbilane => Uroporphyrinogen III. Hydroxymethylbilane <=> Uroporphyrinogen III + H2O (R03165, EC 4.2.1.75). Catalysed by uroporphyrinogen-III synthase: OTEC02_17450.
Step 7: Uroporphyrinogen III => Coproporphyrinogen III. Uroporphyrinogen III <=> Coproporphyrinogen III + 4 CO2 (R03197, EC 4.1.1.37). Catalysed by uroporphyrinogen decarboxylase: OTEC02_05425.
Step 8: Coproporphyrinogen III => Protoporphyrinogen IX. Coproporphyrinogen III + Oxygen <=> Protoporphyrinogen IX + 2 CO2 + 2 H2O (R03220, EC 1.3.3.3). Catalysed by coproporphyrinogen III oxidase: OTEC02_01960. Alternatively: Coproporphyrinogen III + 2 S-Adenosyl-L-methionine <=> Protoporphyrinogen IX + 2 CO2 + 2 L-Methionine + 2 5'-Deoxyadenosine (R06895, EC 1.3.98.3). Catalysed by oxygen-independent coproporphyrinogen III oxidase: OTEC02_03380.
Step 9: Protoporphyrinogen IX => Protoporphyrin. Protoporphyrinogen IX + 3 Acceptor <=> Protoporphyrin + 3 Reduced acceptor (R12605, EC 1.3.99.-). Catalysed by protoporphyrinogen IX oxidase: OTEC02_14635.
Step 10: Protoporphyrin => Heme. Protoporphyrin + Fe2+ <=> Heme + 2 H+ (R00310, EC 4.98.1.1). Catalysed by protoporphyrin/coproporphyrin ferrochelatase: OTEC02_16860.

Pimeloyl-ACP biosynthesis, BioC-BioH pathway, malonyl-ACP => pimeloyl-ACP (module M00572, complete in this genome):
Step 1: Malonyl-[acyl-carrier protein] => Malonyl-[acp] methyl ester. S-Adenosyl-L-methionine + Malonyl-[acyl-carrier protein] <=> S-Adenosyl-L-homocysteine + Malonyl-[acp] methyl ester (R09543, EC 2.1.1.197). Catalysed by malonyl-CoA O-methyltransferase: OTEC02_14895.
Step 2: Malonyl-[acp] methyl ester => 3-Ketoglutaryl-[acp] methyl ester. Malonyl-[acp] methyl ester + Malonyl-[acyl-carrier protein] <=> 3-Ketoglutaryl-[acp] methyl ester + CO2 + Acyl-carrier protein (R10115, EC 2.3.1.179, 2.3.1.41). Catalysed by 3-oxoacyl-[acyl-carrier-protein] synthase I: OTEC02_14630, OTEC02_16145; 3-oxoacyl-[acyl-carrier-protein] synthase II: OTEC02_16130.
Step 3: 3-Ketoglutaryl-[acp] methyl ester => 3-Hydroxyglutaryl-[acp] methyl ester. 3-Ketoglutaryl-[acp] methyl ester + NADPH + H+ <=> 3-Hydroxyglutaryl-[acp] methyl ester + NADP+ (R10116, EC 1.1.1.100). Catalysed by 3-oxoacyl-[acyl-carrier protein] reductase: OTEC02_04320, OTEC02_07165, OTEC02_08185, OTEC02_11110, OTEC02_14845, OTEC02_16135.
Step 4: 3-Hydroxyglutaryl-[acp] methyl ester => Enoylglutaryl-[acp] methyl ester. 3-Hydroxyglutaryl-[acp] methyl ester <=> Enoylglutaryl-[acp] methyl ester + H2O (R10117, EC 4.2.1.59). Catalysed by 3-hydroxyacyl-[acyl-carrier-protein] dehydratase: OTEC02_07610.
Step 5: Enoylglutaryl-[acp] methyl ester => Glutaryl-[acp] methyl ester. Enoylglutaryl-[acp] methyl ester + NADPH + H+ <=> Glutaryl-[acp] methyl ester + NADP+ (R10118, EC 1.3.1.10). Catalysed by enoyl-[acyl-carrier protein] reductase I: OTEC02_16085.
Step 6: Glutaryl-[acp] methyl ester => 3-Ketopimeloyl-[acp] methyl ester. Glutaryl-[acp] methyl ester + Malonyl-[acyl-carrier protein] <=> 3-Ketopimeloyl-[acp] methyl ester + CO2 + Acyl-carrier protein (R10119, EC 2.3.1.179, 2.3.1.41). Catalysed by 3-oxoacyl-[acyl-carrier-protein] synthase I: OTEC02_14630, OTEC02_16145; 3-oxoacyl-[acyl-carrier-protein] synthase II: OTEC02_16130.
Step 7: 3-Ketopimeloyl-[acp] methyl ester => 3-Hydroxypimeloyl-[acp] methyl ester. 3-Ketopimeloyl-[acp] methyl ester + NADPH + H+ <=> 3-Hydroxypimeloyl-[acp] methyl ester + NADP+ (R10120, EC 1.1.1.100). Catalysed by 3-oxoacyl-[acyl-carrier protein] reductase: OTEC02_04320, OTEC02_07165, OTEC02_08185, OTEC02_11110, OTEC02_14845, OTEC02_16135.
Step 8: 3-Hydroxypimeloyl-[acp] methyl ester => Enoylpimeloyl-[acp] methyl ester. 3-Hydroxypimeloyl-[acp] methyl ester <=> Enoylpimeloyl-[acp] methyl ester + H2O (R10121, EC 4.2.1.59). Catalysed by 3-hydroxyacyl-[acyl-carrier-protein] dehydratase: OTEC02_07610.
Step 9: Enoylpimeloyl-[acp] methyl ester => Pimeloyl-[acyl-carrier protein] methyl ester. Enoylpimeloyl-[acp] methyl ester + NADPH + H+ <=> Pimeloyl-[acyl-carrier protein] methyl ester + NADP+ (R10122, EC 1.3.1.10). Catalysed by enoyl-[acyl-carrier protein] reductase I: OTEC02_16085.
Step 10: Pimeloyl-[acyl-carrier protein] methyl ester => Pimeloyl-[acyl-carrier protein]. Pimeloyl-[acyl-carrier protein] methyl ester + H2O <=> Pimeloyl-[acyl-carrier protein] + Methanol (R09725, EC 3.1.1.85). Catalysed by pimeloyl-[acyl-carrier protein] methyl ester esterase: OTEC02_14910.

Siroheme biosynthesis, glutamyl-tRNA => siroheme (module M00846, complete in this genome):
Step 1: L-Glutamyl-tRNA(Glu) => (S)-4-Amino-5-oxopentanoate. Reaction R04109 (OTEC02_14750), as in step 2 of module M00121.
Step 2: (S)-4-Amino-5-oxopentanoate => 5-Aminolevulinate. Reaction R02272 (OTEC02_05055), as in step 3 of module M00121.
Step 3: 5-Aminolevulinate => Porphobilinogen. Reaction R00036 (OTEC02_14415), as in step 4 of module M00121.
Step 4: Porphobilinogen => Hydroxymethylbilane. Reaction R00084 (OTEC02_17455), as in step 5 of module M00121.
Step 5: Hydroxymethylbilane => Uroporphyrinogen III. Reaction R03165 (OTEC02_17450), as in step 6 of module M00121.
Step 6: Uroporphyrinogen III => Precorrin 2. 2 S-Adenosyl-L-methionine + Uroporphyrinogen III <=> 2 S-Adenosyl-L-homocysteine + Precorrin 2 (R03194, EC 2.1.1.107). Catalysed by uroporphyrin-III C-methyltransferase / precorrin-2 dehydrogenase / sirohydrochlorin ferrochelatase: OTEC02_03830.
Step 7: Precorrin 2 => Sirohydrochlorin. Precorrin 2 + NAD+ <=> Sirohydrochlorin + NADH + H+ (R03947, EC 1.3.1.76). Catalysed by uroporphyrin-III C-methyltransferase / precorrin-2 dehydrogenase / sirohydrochlorin ferrochelatase: OTEC02_03830.
Step 8: Sirohydrochlorin => Siroheme. Siroheme + 2 H+ <=> Fe2+ + Sirohydrochlorin (R02864, EC 4.99.1.4). Catalysed by uroporphyrin-III C-methyltransferase / precorrin-2 dehydrogenase / sirohydrochlorin ferrochelatase: OTEC02_03830.

Tetrahydrofolate biosynthesis, GTP => THF (module M00126, complete in this genome):
Step 1: GTP => Formamidopyrimidine nucleoside triphosphate. GTP + H2O <=> Formamidopyrimidine nucleoside triphosphate (R00428, EC 3.5.4.16). Catalysed by GTP cyclohydrolase IA: OTEC02_05450.
Step 2: Formamidopyrimidine nucleoside triphosphate => 2,5-Diaminopyrimidine nucleoside triphosphate. Formamidopyrimidine nucleoside triphosphate + H2O <=> 2,5-Diaminopyrimidine nucleoside triphosphate + Formate (R05046, EC 3.5.4.16). Catalysed by GTP cyclohydrolase IA: OTEC02_05450.
Step 3: 2,5-Diaminopyrimidine nucleoside triphosphate <=> 2,5-Diamino-6-(5'-triphosphoryl-3',4'-trihydroxy-2'-oxopentyl)-amino-4-oxopyrimidine (R05048, EC 3.5.4.16). Catalysed by GTP cyclohydrolase IA: OTEC02_05450.
Step 4: 2,5-Diamino-6-(5'-triphosphoryl-3',4'-trihydroxy-2'-oxopentyl)-amino-4-oxopyrimidine => 7,8-Dihydroneopterin 3'-triphosphate. 7,8-Dihydroneopterin 3'-triphosphate + H2O <=> 2,5-Diamino-6-(5'-triphosphoryl-3',4'-trihydroxy-2'-oxopentyl)-amino-4-oxopyrimidine (R04639, EC 3.5.4.16). Catalysed by GTP cyclohydrolase IA: OTEC02_05450.
Step 5: 7,8-Dihydroneopterin 3'-triphosphate => Dihydroneopterin phosphate. Reaction R04638. No gene is listed for this step.
Step 6: Dihydroneopterin phosphate => 7,8-Dihydroneopterin. Reaction R04621. No gene is listed for this step.
- Alternative to steps 5-6: 7,8-Dihydroneopterin 3'-triphosphate => 7,8-Dihydroneopterin. 7,8-Dihydroneopterin 3'-triphosphate + 3 H2O <=> 7,8-Dihydroneopterin + 3 Orthophosphate (R04620, EC 3.1.3.1). Catalysed by alkaline phosphatase D: OTEC02_04130.
Step 7: 7,8-Dihydroneopterin => 6-(Hydroxymethyl)-7,8-dihydropterin. 7,8-Dihydroneopterin <=> Glycolaldehyde + 6-(Hydroxymethyl)-7,8-dihydropterin (R03504, EC 4.1.2.25). Catalysed by 7,8-dihydroneopterin aldolase/epimerase/oxygenase: OTEC02_06640.
Step 8: 6-(Hydroxymethyl)-7,8-dihydropterin => 6-Hydroxymethyl-7,8-dihydropterin diphosphate. ATP + 6-(Hydroxymethyl)-7,8-dihydropterin <=> AMP + 6-Hydroxymethyl-7,8-dihydropterin diphosphate (R03503, EC 2.7.6.3). Catalysed by 2-amino-4-hydroxy-6-hydroxymethyldihydropteridine diphosphokinase: OTEC02_06645, OTEC02_15870.
Step 9: From the product of step 7: 6-(Hydroxymethyl)-7,8-dihydropterin => Dihydropteroate. 6-(Hydroxymethyl)-7,8-dihydropterin + 4-Aminobenzoate <=> Dihydropteroate + H2O (R03066, EC 2.5.1.15). Catalysed by dihydropteroate synthase: OTEC02_04110.
Step 10: From the product of step 8: 6-Hydroxymethyl-7,8-dihydropterin diphosphate => Dihydropteroate. 6-Hydroxymethyl-7,8-dihydropterin diphosphate + 4-Aminobenzoate <=> Diphosphate + Dihydropteroate (R03067, EC 2.5.1.15). Catalysed by dihydropteroate synthase: OTEC02_04110.
Step 11: Dihydropteroate => Dihydrofolate. ATP + Dihydropteroate + L-Glutamate <=> ADP + Orthophosphate + Dihydrofolate (R02237, EC 6.3.2.12, 6.3.2.17). Catalysed by dihydrofolate synthase / folylpolyglutamate synthase: OTEC02_03090.
Step 12: Dihydrofolate <=> Tetrahydrofolate. Tetrahydrofolate + NAD+ <=> Dihydrofolate + NADH + H+ (R00936, EC 1.5.1.3). Catalysed by dihydrofolate reductase: OTEC02_16465. Alternatively: Tetrahydrofolate + NADP+ <=> Dihydrofolate + NADPH + H+ (R00939, EC 1.5.1.3). Catalysed by dihydrofolate reductase: OTEC02_16465.

Pyrimidine ribonucleotide biosynthesis, UMP => UDP/UTP,CDP/CTP (module M00052, complete in this genome):
Step 1: UMP <=> UDP. ATP + UMP <=> ADP + UDP (R00158, EC 2.7.4.22). Catalysed by uridylate kinase: OTEC02_07565.
Step 2: UDP <=> UTP. ATP + UDP <=> ADP + UTP (R00156, EC 2.7.4.6). Catalysed by nucleoside-diphosphate kinase: OTEC02_16260.
Step 3: UTP => CTP. ATP + UTP + Ammonia <=> ADP + Orthophosphate + CTP (R00571, EC 6.3.4.2). Catalysed by CTP synthase: pyrG (OTEC02_07985). Alternatively: ATP + UTP + L-Glutamine + H2O <=> ADP + Orthophosphate + CTP + L-Glutamate (R00573, EC 6.3.4.2). Catalysed by CTP synthase: pyrG.
Step 4: CTP <=> CDP. ATP + CDP <=> ADP + CTP (R00570, EC 2.7.4.6). Catalysed by nucleoside-diphosphate kinase: OTEC02_16260.

Coenzyme A biosynthesis, pantothenate => CoA (module M00120, complete in this genome):
Step 1: Pantothenate => D-4'-Phosphopantothenate. ATP + Pantothenate <=> ADP + D-4'-Phosphopantothenate (R03018, EC 2.7.1.33). Catalysed by type III pantothenate kinase: OTEC02_14965.
Step 2: D-4'-Phosphopantothenate => (R)-4'-Phosphopantothenoyl-L-cysteine. CTP + D-4'-Phosphopantothenate + L-Cysteine <=> CMP + Diphosphate + (R)-4'-Phosphopantothenoyl-L-cysteine (R04231, EC 6.3.2.5). Catalysed by phosphopantothenoylcysteine decarboxylase / phosphopantothenate---cysteine ligase: OTEC02_02720.
Step 3: (R)-4'-Phosphopantothenoyl-L-cysteine => Pantetheine 4'-phosphate. (R)-4'-Phosphopantothenoyl-L-cysteine <=> Pantetheine 4'-phosphate + CO2 (R03269, EC 4.1.1.36). Catalysed by phosphopantothenoylcysteine decarboxylase / phosphopantothenate---cysteine ligase: OTEC02_02720.
Step 4: Pantetheine 4'-phosphate => Dephospho-CoA. ATP + Pantetheine 4'-phosphate <=> Diphosphate + Dephospho-CoA (R03035, EC 2.7.7.3). Catalysed by pantetheine-phosphate adenylyltransferase: OTEC02_14715.
Step 5: Dephospho-CoA => CoA. ATP + Dephospho-CoA <=> ADP + CoA (R00130, EC 2.7.1.24). Catalysed by dephospho-CoA kinase: OTEC02_17130.

Biotin biosynthesis, pimeloyl-ACP/CoA => biotin (module M00123, complete in this genome):
Step 1: Pimeloyl-[acyl-carrier protein] => 8-Amino-7-oxononanoate. Pimeloyl-[acyl-carrier protein] + L-Alanine <=> 8-Amino-7-oxononanoate + Acyl-carrier protein + CO2 (R10124, EC 2.3.1.47). Catalysed by 8-amino-7-oxononanoate synthase: OTEC02_14900.
Step 2: New starting compound: Pimeloyl-CoA => 8-Amino-7-oxononanoate. Pimeloyl-CoA + L-Alanine <=> 8-Amino-7-oxononanoate + CoA + CO2 (R03210, EC 2.3.1.47). Catalysed by 8-amino-7-oxononanoate synthase: OTEC02_14900.
Step 3: 8-Amino-7-oxononanoate => 7,8-Diaminononanoate. S-Adenosyl-L-methionine + 8-Amino-7-oxononanoate <=> S-Adenosyl-4-methylthio-2-oxobutanoate + 7,8-Diaminononanoate (R03231, EC 2.6.1.62). Catalysed by adenosylmethionine---8-amino-7-oxononanoate aminotransferase: OTEC02_14905.
Step 4: 7,8-Diaminononanoate => Dethiobiotin. ATP + 7,8-Diaminononanoate + CO2 <=> ADP + Orthophosphate + Dethiobiotin (R03182, EC 6.3.3.3). Catalysed by dethiobiotin synthetase: OTEC02_14890.
Step 5: Dethiobiotin => Biotin. Dethiobiotin + Sulfur donor + 2 S-Adenosyl-L-methionine + 2 e- + 2 H+ <=> Biotin + 2 L-Methionine + 2 5'-Deoxyadenosine (R01078, EC 2.8.1.6). Catalysed by biotin synthase: OTEC02_10570.

Adenine ribonucleotide biosynthesis, IMP => ADP,ATP (module M00049, complete in this genome):
Step 1: IMP => N6-(1,2-Dicarboxyethyl)-AMP. GTP + IMP + L-Aspartate <=> GDP + Orthophosphate + N6-(1,2-Dicarboxyethyl)-AMP (R01135, EC 6.3.4.4). Catalysed by adenylosuccinate synthase: OTEC02_13180.
Step 2: N6-(1,2-Dicarboxyethyl)-AMP => AMP. N6-(1,2-Dicarboxyethyl)-AMP <=> Fumarate + AMP (R01083, EC 4.3.2.2). Catalysed by adenylosuccinate lyase: OTEC02_05175.
Step 3: AMP => ADP. ATP + AMP <=> 2 ADP (R00127, EC 2.7.4.3). Catalysed by adenylate kinase: OTEC02_13765.
Step 4: ADP => ATP. ATP + NDP <=> ADP + Nucleoside triphosphate (R00331, EC 2.7.4.6). Catalysed by nucleoside-diphosphate kinase: OTEC02_16260.

Lipoic acid biosynthesis, plants and bacteria, octanoyl-ACP => dihydrolipoyl-E2/H (module M00881, complete in this genome):
Step 1: Octanoyl-[acp] => [Lipoyl-carrier protein E2]-N6-octanoyl-L-lysine. Octanoyl-[acp] + Lipoyl-carrier protein E2 <=> [Lipoyl-carrier protein E2]-N6-octanoyl-L-lysine + Acyl-carrier protein (R12427, EC 2.3.1.181). Catalysed by lipoyl(octanoyl) transferase: OTEC02_03885.
Step 2: [Lipoyl-carrier protein E2]-N6-octanoyl-L-lysine => Enzyme N6-(dihydrolipoyl)lysine. [Lipoyl-carrier protein E2]-N6-octanoyl-L-lysine + [Fe-S] cluster scaffold protein carrying a [4Fe-4S]2+ cluster + 2 S-Adenosyl-L-methionine + 2 Reduced [2Fe-2S] ferredoxin + 8 H+ <=> Enzyme N6-(dihydrolipoyl)lysine + [Fe-S] cluster scaffold protein + 2 Hydrogen sulfide + 4 Fe2+ + 2 L-Methionine + 2 5'-Deoxyadenosine + 2 Oxidized [2Fe-2S] ferredoxin (R12423, EC 2.8.1.8). Catalysed by lipoyl synthase: OTEC02_05610, OTEC02_09780.
Step 3: From the substrate of step 1: Octanoyl-[acp] => [Glycine cleavage system H]-N6-octanoyl-L-lysine. Octanoyl-[acp] + Glycine cleavage system H <=> [Glycine cleavage system H]-N6-octanoyl-L-lysine + Acyl-carrier protein (R12428, EC 2.3.1.181). Catalysed by lipoyl(octanoyl) transferase: OTEC02_03885.
Step 4: [Glycine cleavage system H]-N6-octanoyl-L-lysine => Dihydrolipoylprotein. [Glycine cleavage system H]-N6-octanoyl-L-lysine + [Fe-S] cluster scaffold protein carrying a [4Fe-4S]2+ cluster + 2 S-Adenosyl-L-methionine + 2 Reduced [2Fe-2S] ferredoxin + 8 H+ <=> Dihydrolipoylprotein + [Fe-S] cluster scaffold protein + 2 Hydrogen sulfide + 4 Fe2+ + 2 L-Methionine + 2 5'-Deoxyadenosine + 2 Oxidized [2Fe-2S] ferredoxin (R12424, EC 2.8.1.8). Catalysed by lipoyl synthase: OTEC02_05610, OTEC02_09780.

Glutathione biosynthesis, glutamate => glutathione (module M00118, complete in this genome):
Step 1: L-Glutamate => gamma-L-Glutamyl-L-cysteine. ATP + L-Glutamate + L-Cysteine <=> ADP + Orthophosphate + gamma-L-Glutamyl-L-cysteine (R00894, EC 6.3.2.2). Catalysed by glutamate---cysteine ligase: OTEC02_00590.
Step 2: gamma-L-Glutamyl-L-cysteine => Glutathione. ATP + gamma-L-Glutamyl-L-cysteine + Glycine <=> ADP + Orthophosphate + Glutathione (R00497, EC 6.3.2.3). Catalysed by glutathione synthase: OTEC02_00735.

Riboflavin biosynthesis, plants and bacteria, GTP => riboflavin/FMN/FAD (module M00125, partly present):
Step 1: GTP => 2,5-Diamino-6-(5-phospho-D-ribosylamino)pyrimidin-4(3H)-one. GTP + 4 H2O <=> Formate + 2,5-Diamino-6-(5-phospho-D-ribosylamino)pyrimidin-4(3H)-one + 2 Orthophosphate (R00425, EC 3.5.4.25). Catalysed by GTP cyclohydrolase II: OTEC02_01965; 3,4-dihydroxy 2-butanone 4-phosphate synthase / GTP cyclohydrolase II: OTEC02_00475.
Step 2: 2,5-Diamino-6-(5-phospho-D-ribosylamino)pyrimidin-4(3H)-one => 5-Amino-6-(5'-phosphoribosylamino)uracil. 2,5-Diamino-6-(5-phospho-D-ribosylamino)pyrimidin-4(3H)-one + H2O <=> 5-Amino-6-(5'-phosphoribosylamino)uracil + Ammonia (R03459, EC 3.5.4.26). Catalysed by diaminohydroxyphosphoribosylaminopyrimidine deaminase / 5-amino-6-(5-phosphoribosylamino)uracil reductase: OTEC02_17650.
Step 3: 5-Amino-6-(5'-phosphoribosylamino)uracil => 5-Amino-6-(5'-phospho-D-ribitylamino)uracil. 5-Amino-6-(5'-phospho-D-ribitylamino)uracil + NADP+ <=> 5-Amino-6-(5'-phosphoribosylamino)uracil + NADPH + H+ (R03458, EC 1.1.1.193). Catalysed by diaminohydroxyphosphoribosylaminopyrimidine deaminase / 5-amino-6-(5-phosphoribosylamino)uracil reductase: OTEC02_17650.
Step 4: 5-Amino-6-(5'-phospho-D-ribitylamino)uracil => 5-Amino-6-(1-D-ribitylamino)uracil. Reaction R07280. No gene is listed for this step.
Step 5: New starting compound: D-Ribulose 5-phosphate => L-3,4-Dihydroxybutan-2-one 4-phosphate. D-Ribulose 5-phosphate <=> L-3,4-Dihydroxybutan-2-one 4-phosphate + Formate (R07281, EC 4.1.99.12). Catalysed by 3,4-dihydroxy 2-butanone 4-phosphate synthase: OTEC02_14820; 3,4-dihydroxy 2-butanone 4-phosphate synthase / GTP cyclohydrolase II: OTEC02_00475.
Step 6: 5-Amino-6-(1-D-ribitylamino)uracil + L-3,4-Dihydroxybutan-2-one 4-phosphate => 6,7-Dimethyl-8-(D-ribityl)lumazine. 5-Amino-6-(1-D-ribitylamino)uracil + L-3,4-Dihydroxybutan-2-one 4-phosphate <=> 6,7-Dimethyl-8-(D-ribityl)lumazine + 2 H2O + Orthophosphate (R04457, EC 2.5.1.78). Catalysed by 6,7-dimethyl-8-ribityllumazine synthase: OTEC02_00470.
Step 7: 6,7-Dimethyl-8-(D-ribityl)lumazine => Riboflavin. 2 6,7-Dimethyl-8-(D-ribityl)lumazine <=> Riboflavin + 5-Amino-6-(1-D-ribitylamino)uracil (R00066, EC 2.5.1.9). Catalysed by riboflavin synthase: OTEC02_17640.
Step 8: Riboflavin => FMN. ATP + Riboflavin <=> ADP + FMN (R00549, EC 2.7.1.26). Catalysed by riboflavin kinase / FMN adenylyltransferase: OTEC02_18670.
Step 9: FMN => FAD. ATP + FMN <=> Diphosphate + FAD (R00161, EC 2.7.7.2). Catalysed by riboflavin kinase / FMN adenylyltransferase: OTEC02_18670.

Ubiquinone biosynthesis, prokaryotes, chorismate (+ polyprenyl-PP) => ubiquinol (module M00117, partly present):
Step 1: Chorismate <=> 4-Hydroxybenzoate. 4-Hydroxybenzoate + Pyruvate <=> Chorismate (R01302, EC 4.1.3.40). Catalysed by chorismate lyase: OTEC02_05510.
Step 2: 4-Hydroxybenzoate + all-trans-Polyprenyl diphosphate => 4-Hydroxy-3-polyprenylbenzoate. all-trans-Polyprenyl diphosphate + 4-Hydroxybenzoate <=> 4-Hydroxy-3-polyprenylbenzoate + Diphosphate (R05000, EC 2.5.1.39). Catalysed by 4-hydroxybenzoate polyprenyltransferase: OTEC02_05515.
Step 3: 4-Hydroxy-3-polyprenylbenzoate => 2-Polyprenylphenol. Reaction R04985. No gene is listed for this step.
Step 4: 2-Polyprenylphenol => 2-Polyprenyl-6-hydroxyphenol. 2-Polyprenylphenol + NADPH + H+ + Oxygen <=> 2-Polyprenyl-6-hydroxyphenol + NADP+ + H2O (R08768, EC 1.14.13.240). Catalysed by 2-polyprenylphenol 6-hydroxylase: OTEC02_13670.
Step 5: 2-Polyprenyl-6-hydroxyphenol => 2-Polyprenyl-6-methoxyphenol. 2-Polyprenyl-6-hydroxyphenol + S-Adenosyl-L-methionine <=> 2-Polyprenyl-6-methoxyphenol + S-Adenosyl-L-homocysteine (R08769, EC 2.1.1.222). Catalysed by 2-polyprenyl-6-hydroxyphenyl methylase / 3-demethylubiquinone-9 3-methyltransferase: OTEC02_18600.
Step 6: 2-Polyprenyl-6-methoxyphenol => 2-Methoxy-6-all-trans-polyprenyl-1,4-benzoquinol. 2-Polyprenyl-6-methoxyphenol + Oxygen <=> 2-Methoxy-6-all-trans-polyprenyl-1,4-benzoquinol + H2O (R12658, EC 1.14.13.-). Catalysed by 2-octaprenyl-6-methoxyphenol hydroxylase: OTEC02_13675.
